One subsystem of EMBL GEMs Staphylococcus lentus F1142, a genome-scale metabolic model of Staphylococcus lentus F1142: 13 reactions and 16 genes.
The model file names no subsystems; reactions are grouped by the subsystem or pathway that their identifiers have in BiGG, VMH, KEGG or MetaCyc, so a group may be only a fragment of its pathway.

1. Aspartate kinase, EC 2.7.2.4
   L-Aspartate + ATP ⇌ 4-Phospho-L-aspartate + ADP  (cytosol)
   Genes: WP_016999611.1 or ACNMOQ_RS07445

2. Aspartate-semialdehyde dehydrogenase, EC 1.2.1.11
   L-Aspartate 4-semialdehyde + Nicotinamide adenine dinucleotide phosphate + Phosphate ⇌ 4-Phospho-L-aspartate + H+ + Nicotinamide adenine dinucleotide phosphate - reduced  (cytosol)
   Genes: ACNMOQ_RS07440

3. Homoserine dehydrogenase (NADPH), EC 1.1.1.3
   L-Homoserine + Nicotinamide adenine dinucleotide phosphate ⇌ L-Aspartate 4-semialdehyde + H+ + Nicotinamide adenine dinucleotide phosphate - reduced  (cytosol)
   Genes: ACNMOQ_RS07875

4. Dihydrodipicolinate synthase
   L-Aspartate 4-semialdehyde + Pyruvate → 2,3-Dihydrodipicolinate + H+ + 2 H2O  (cytosol)
   Genes: WP_016999775.1 or WP_017000677.1

5. Dihydrodipicolinate reductase (NADPH), EC 1.3.1.26
   2,3-Dihydrodipicolinate + H+ + Nicotinamide adenine dinucleotide phosphate - reduced → Nicotinamide adenine dinucleotide phosphate + 2,3,4,5-Tetrahydrodipicolinate  (cytosol)
   Genes: dapB

6. Tetrahydrodipicolinate succinylase, EC 2.3.1.117
   H2O + Succinyl-CoA + 2,3,4,5-Tetrahydrodipicolinate → Coenzyme A + N-Succinyl-2-L-amino-6-oxoheptanedioate  (cytosol)
   Genes: WP_017000301.1 or ACNMOQ_RS11060

7. Succinyldiaminopimelate transaminase, EC 2.6.1.17
   2-Oxoglutarate + N-Succinyl-LL-2,6-diaminoheptanedioate ⇌ L-Glutamate + N-Succinyl-2-L-amino-6-oxoheptanedioate  (cytosol)
   Genes: WP_016998788.1

8. Homoserine kinase, EC 2.7.1.39
   ATP + L-Homoserine → ADP + H+ + O-Phospho-L-homoserine  (cytosol)
   Genes: thrB

9. Threonine synthase, EC 4.2.3.1
   H2O + O-Phospho-L-homoserine → Phosphate + L-Threonine  (cytosol)
   Genes: thrC

10. Succinyl-diaminopimelate desuccinylase, EC 3.5.1.18
   H2O + N-Succinyl-LL-2,6-diaminoheptanedioate → LL-2,6-Diaminoheptanedioate + Succinate  (cytosol)
   Genes: WP_016999806.1 or WP_017000072.1

11. Diaminopimelate epimerase, EC 5.1.1.7
   LL-2,6-Diaminoheptanedioate ⇌ Meso-2,6-Diaminoheptanedioate  (cytosol)

12. Diaminopimelate decarboxylase, EC 4.1.1.20
   Meso-2,6-Diaminoheptanedioate + H+ → CO2 + L-Lysine  (cytosol)
   Genes: WP_016999780.1

13. Lysine decarboxylase, EC 4.1.1.18
   H+ + L-Lysine → 1,5-Diaminopentane + CO2  (cytosol)
   Genes: WP_016999930.1

Genes: ACNMOQ_RS07440, WP_016999611.1, ACNMOQ_RS07445, WP_016999780.1, dapB, WP_016999775.1, WP_017000677.1, ACNMOQ_RS07875, thrB, WP_016999930.1, WP_016999806.1, WP_017000072.1, WP_016998788.1, WP_017000301.1, ACNMOQ_RS11060, thrC

Subsystem: Threonine and Lysine Metabolism